Pathway: Nitrogen cycle - Caldinitratiruptor microaerophilus
KEGG pathway cmic01310
Organism: Caldinitratiruptor microaerophilus (Prokaryotes > Bacteria > Clostridia > Caldinitratiruptor)
Derived from the reference map by orthology, which does not show that the pathway is active here.
Class: Pathway map

This map is essentially the same as map00910 Nitrogen metabolism, but an emphasis here is how chemical compounds are transformed as a biogeochemical cycle and how different microorganisms are involved in specific transformation processes represented by KEGG module M numbers. They include: nitrogen fixation of converting atmospheric nitrogen to ammonia by diazotrophs, such as Rhizobium and Klebsiella, nitrification or oxidation of ammonia to nitrite and nitrate by denitrifying bacteria, such as Nitrosospira, denitrification or reduction of nitrate ultimately to molecular nitrogen by denitrifying bacteria, such as Pseudomonas, dissimilatory nitrate reduction from nitrate to ammonia by many bacteria including Enterobacteria, and annamox or anaerobic ammonium oxidation for conversion of nitrite and ammonium ion directly to molecular nitrogen by certain Planctomycetota. In the nitrogen cycle, eukaryotes are involved only in the energy-consuming assimilatory nitrate reduction. More details of organism groups responsible for each transformation step can be viewed from Taxonomy mapping.

## Denitrification, nitrate => nitrogen (module M00529, partly present)
1) Nitrate => Nitrite. Nitrite + Acceptor + H2O <=> Nitrate + Reduced acceptor (R00798, EC 1.7.99.-). Catalysed by nitrate reductase / nitrite oxidoreductase, alpha subunit: caldi_30880; nitrate reductase / nitrite oxidoreductase, beta subunit: caldi_30890.
2) Nitrite => Nitric oxide. Nitric oxide + H2O + Ferricytochrome c <=> Nitrite + Ferrocytochrome c + H+ (R00783, EC 1.7.2.1). Catalysed by nitrite reductase (NO-forming): caldi_11590. Alternatively: Nitric oxide + H2O + Oxidized azurin <=> Nitrite + Reduced azurin + H+ (R00785, EC 1.7.2.1). Catalysed by nitrite reductase (NO-forming): caldi_11590.
3) Nitric oxide => Nitrous oxide. 2 Nitric oxide + 2 Ferrocytochrome c + 2 H+ <=> Nitrous oxide + 2 Ferricytochrome c + H2O (R00294, EC 1.7.2.5). Catalysed by nitric oxide reductase subunit B: caldi_26640.
4) Nitrous oxide => Nitrogen. Nitrogen + 2 Ferricytochrome c + H2O <=> Nitrous oxide + 2 Ferrocytochrome c + 2 H+ (R02804, EC 1.7.2.4). Catalysed by nitrous-oxide reductase: caldi_32890.

## Further reactions
- Nitrogen => Ammonia. 16 ATP + Nitrogen + 8 Reduced ferredoxin + 8 H+ + 16 H2O <=> 16 Orthophosphate + 16 ADP + 8 Oxidized ferredoxin + 2 Ammonia + Hydrogen (R05185, EC 1.18.6.1). Catalysed by nitrogenase iron protein NifH: caldi_03820.
- Nitrate => Nitrite. Nitrate + Hydroquinone <=> Nitrite + Quinone + H2O (R09497, EC 1.7.5.1). Catalysed by nitrate reductase / nitrite oxidoreductase, alpha subunit: caldi_30880; nitrate reductase / nitrite oxidoreductase, beta subunit: caldi_30890.
